2-Acyl-sn-glycero-3-phosphoethanolamine (N-C18:0) metabolism (SMP0695573)

Organism: Kingella oralis ATCC 51147
Category: Metabolite Pathway / Metabolic
Propagated by homology from SMP0653520

Summary:
The metabolism of 1-Acyl-sn-glycero-3-phosphoethanolamine compounds represents a tightly coordinated sequence of biosynthetic and degradative processes that connect lipid metabolism with central carbon pathways such as glycolysis. The pathway typically begins with the formation of glycerol 3-phosphate, generated through the NADPH-dependent reduction of dihydroxyacetone phosphate (DHAP) by glycerol-3-phosphate dehydrogenase, linking the lipid pathway to glycolytic intermediates. This glycerol 3-phosphate then serves as a foundational scaffold for phospholipid biosynthesis. In the first acylation step, glycerol-3-phosphate acyltransferase transfers an acyl group from a corresponding acyl-CoA (such as lauroyl-, myristoyl-, or palmitoyl-CoA) to the sn-1 position, producing a lysophosphatidic acid (LysoPA) species. A second acyl chain, typically unsaturated, is added at the sn-2 position by 1-acylglycerol-3-phosphate O-acyltransferase, forming a fully acylated phosphatidic acid (PA). This PA is then activated by CDP-diglyceride synthetase using cytidine triphosphate (CTP) to yield CDP-diacylglycerol (CDP-DG), a key intermediate in the biosynthesis of phospholipids. Through the action of phosphatidylserine synthase, L-serine is incorporated to form phosphatidylserine (PS), which is subsequently decarboxylated by phosphatidylserine decarboxylase to produce phosphatidylethanolamine (PE). This PE can then undergo N-acylation of its ethanolamine headgroup, catalyzed by phospholipase A1, which transfers an additional acyl group (often saturated) from an acyl-CoA to form 1-Acyl-sn-glycero-3-phosphoethanolamine (N-acyl-PE). At this point, the N-acyl-PE molecule may function as a membrane-associated signaling or structural lipid. However, it can also be routed back into central metabolism. Glycerophosphoryl diester phosphodiesterase hydrolyzes the compound to yield 1-acyl-sn-glycerol 3-phosphate, ethanolamine, and a proton. The liberated ethanolamine is further catabolized by ethanolamine ammonia-lyase, which converts it into acetaldehyde and ammonia. Acetaldehyde is then oxidized by acetaldehyde dehydrogenase in the presence of NAD⁺ and Coenzyme A to form acetyl-CoA, a core metabolic intermediate that feeds directly into the TCA cycle or glycolysis via the acetyl-CoA.